Pathway: Metabolic pathways - Escherichia coli O8 IAI1 (commensal) (part 5 of 10)
KEGG pathway ecr01100
Organism: Escherichia coli O8 IAI1 (commensal) (Prokaryotes > Bacteria > Enterobacteria > Escherichia)
The steps and any description are KEGG's general ones. This genome's genes are matched to them by orthology.

Molybdenum cofactor biosynthesis, GTP => molybdenum cofactor (module M00880, complete in this genome):
4. Molybdopterin <=> Adenylated molybdopterin. ATP + Molybdopterin <=> Diphosphate + Adenylated molybdopterin (R09726, EC 2.7.7.75). Catalysed by molybdopterin adenylyltransferase: moaB (ECIAI1_0817); molybdopterin adenylyltransferase: mogA (ECIAI1_0010).
5. Adenylated molybdopterin <=> Molybdoenzyme molybdenum cofactor. Adenylated molybdopterin + Molybdate <=> Molybdoenzyme molybdenum cofactor + AMP + H2O (R09735, EC 2.10.1.1). Catalysed by molybdopterin molybdotransferase: moeA (ECIAI1_0866).

Pyrimidine degradation, uracil => 3-hydroxypropanoate (module M00939, complete in this genome):
1. Uracil <=> (Z)-3-Ureidoacrylate peracid. Uracil + Reduced FMN + Oxygen <=> (Z)-3-Ureidoacrylate peracid + FMN (R09936, EC 1.14.99.46). Catalysed by pyrimidine oxygenase: rutA (ECIAI1_1057); flavin reductase: rutF (ECIAI1_1052).
2. (Z)-3-Ureidoacrylate peracid <=> (Z)-3-Peroxyaminoacrylate. (Z)-3-Ureidoacrylate peracid + H2O <=> (Z)-3-Peroxyaminoacrylate + Carbamate (R09947, EC 3.5.1.110). Catalysed by ureidoacrylate peracid hydrolase: rutB (ECIAI1_1056).
3. (Z)-3-Peroxyaminoacrylate <=> Aminoacrylate (R09982). Catalysed by aminoacrylate peracid reductase: rutC (ECIAI1_1055).
4. Aminoacrylate <=> 3-Oxopropanoate. Aminoacrylate + H2O <=> 3-Oxopropanoate + Ammonia (R09983, EC 3.5.1.-). Catalysed by aminoacrylate hydrolase: rutD (ECIAI1_1054).
5. 3-Oxopropanoate <=> 3-Hydroxypropanoate. 3-Hydroxypropanoate + NADP+ <=> 3-Oxopropanoate + NADPH + H+ (R09289, EC 1.1.1.-). Catalysed by 3-hydroxypropanoate dehydrogenase: rutE (ECIAI1_1053); 3-hydroxy acid dehydrogenase / malonic semialdehyde reductase: ydfG (ECIAI1_1558).

GABA (gamma-Aminobutyrate) shunt (module M00027, complete in this genome):
1. L-Glutamate <=> 4-Aminobutanoate. L-Glutamate <=> 4-Aminobutanoate + CO2 (R00261, EC 4.1.1.15). Catalysed by glutamate decarboxylase: gadB, gadA.
2. 4-Aminobutanoate <=> Succinate semialdehyde. 4-Aminobutanoate + 2-Oxoglutarate <=> Succinate semialdehyde + L-Glutamate (R01648, EC 2.6.1.19). Catalysed by 4-aminobutyrate aminotransferase: puuE (ECIAI1_1327); 4-aminobutyrate aminotransferase / (S)-3-amino-2-methylpropionate transaminase / 5-aminovalerate transaminase: gabT.
3. Succinate semialdehyde <=> Succinate. Succinate semialdehyde + NAD+ + H2O <=> Succinate + NADH + H+ (R00713, EC 1.2.1.16, 1.2.1.24). Catalysed by succinate-semialdehyde dehydrogenase / glutarate-semialdehyde dehydrogenase: gabD; succinate-semialdehyde dehydrogenase: yneI (ECIAI1_1537). Alternatively: Succinate semialdehyde + NADP+ + H2O <=> Succinate + NADPH + H+ (R00714, EC 1.2.1.16, 1.2.1.79). Catalysed by succinate-semialdehyde dehydrogenase / glutarate-semialdehyde dehydrogenase: gabD; succinate-semialdehyde dehydrogenase: yneI.

Adenine ribonucleotide biosynthesis, IMP => ADP,ATP (module M00049, complete in this genome):
1. IMP <=> N6-(1,2-Dicarboxyethyl)-AMP. GTP + IMP + L-Aspartate <=> GDP + Orthophosphate + N6-(1,2-Dicarboxyethyl)-AMP (R01135, EC 6.3.4.4). Catalysed by adenylosuccinate synthase: purA (ECIAI1_4410).
2. N6-(1,2-Dicarboxyethyl)-AMP <=> AMP. N6-(1,2-Dicarboxyethyl)-AMP <=> Fumarate + AMP (R01083, EC 4.3.2.2). Catalysed by adenylosuccinate lyase: purB.
3. AMP <=> ADP. ATP + AMP <=> 2 ADP (R00127, EC 2.7.4.3). Catalysed by adenylate kinase: adk (ECIAI1_0477).
4. ADP <=> ATP. ATP + NDP <=> ADP + Nucleoside triphosphate (R00331, EC 2.7.4.6). Catalysed by nucleoside-diphosphate kinase: ndk.

Polyamine biosynthesis, arginine => agmatine => putrescine => spermidine (module M00133, complete in this genome):
1. L-Arginine <=> Agmatine. L-Arginine <=> Agmatine + CO2 (R00566, EC 4.1.1.19). Catalysed by arginine decarboxylase: adiA (ECIAI1_4347); arginine decarboxylase: speA (ECIAI1_3071).
2. Agmatine <=> Putrescine. Agmatine + H2O <=> Putrescine + Urea (R01157, EC 3.5.3.11). Catalysed by agmatinase: speB (ECIAI1_3069).
3. New starting compound: S-Adenosyl-L-methionine <=> S-Adenosylmethioninamine. S-Adenosyl-L-methionine + H+ <=> S-Adenosylmethioninamine + CO2 (R00178, EC 4.1.1.50). Catalysed by S-adenosylmethionine decarboxylase: speD (ECIAI1_0118).
4. S-Adenosylmethioninamine + Putrescine <=> Spermidine. S-Adenosylmethioninamine + Putrescine <=> 5'-Methylthioadenosine + Spermidine (R01920, EC 2.5.1.16). Catalysed by spermidine synthase: speE (ECIAI1_0119).

CMP-KDO biosynthesis, ribulose-5P => CMP-KDO (module M00063, complete in this genome):
1. D-Ribulose 5-phosphate <=> D-Arabinose 5-phosphate. D-Arabinose 5-phosphate <=> D-Ribulose 5-phosphate (R01530, EC 5.3.1.13). Catalysed by arabinose-5-phosphate isomerase: kdsD (ECIAI1_3345).
2. D-Arabinose 5-phosphate <=> 3-Deoxy-D-manno-octulosonate 8-phosphate. 3-Deoxy-D-manno-octulosonate 8-phosphate + Orthophosphate <=> Phosphoenolpyruvate + D-Arabinose 5-phosphate + H2O (R03254, EC 2.5.1.55). Catalysed by 2-dehydro-3-deoxyphosphooctonate aldolase (KDO 8-P synthase): kdsA (ECIAI1_1236).
3. 3-Deoxy-D-manno-octulosonate 8-phosphate <=> 3-Deoxy-D-manno-octulosonate. 3-Deoxy-D-manno-octulosonate 8-phosphate + H2O <=> 3-Deoxy-D-manno-octulosonate + Orthophosphate (R03350, EC 3.1.3.45). Catalysed by 3-deoxy-D-manno-octulosonate 8-phosphate phosphatase (KDO 8-P phosphatase): kdsC (ECIAI1_3346).
4. 3-Deoxy-D-manno-octulosonate <=> CMP-3-deoxy-D-manno-octulosonate. CTP + 3-Deoxy-D-manno-octulosonate <=> Diphosphate + CMP-3-deoxy-D-manno-octulosonate (R03351, EC 2.7.7.38). Catalysed by 3-deoxy-manno-octulosonate cytidylyltransferase (CMP-KDO synthetase): kdsB (ECIAI1_0959).

Assimilatory sulfate reduction, sulfate => H2S (module M00176, complete in this genome):
1. Sulfate <=> Adenylyl sulfate. ATP + Sulfate <=> Diphosphate + Adenylyl sulfate (R00529, EC 2.7.7.4). Catalysed by sulfate adenylyltransferase subunit 1: cysN (ECIAI1_2853); sulfate adenylyltransferase subunit 2: cysD (ECIAI1_2854).
2. Adenylyl sulfate <=> 3'-Phosphoadenylyl sulfate. ATP + Adenylyl sulfate <=> ADP + 3'-Phosphoadenylyl sulfate (R00509, EC 2.7.1.25). Catalysed by adenylylsulfate kinase: cysC (ECIAI1_2852).
3. 3'-Phosphoadenylyl sulfate <=> Sulfite. Thioredoxin + 3'-Phosphoadenylyl sulfate <=> Thioredoxin disulfide + Sulfite + Adenosine 3',5'-bisphosphate (R02021, EC 1.8.4.8). Catalysed by phosphoadenosine phosphosulfate reductase: cysH (ECIAI1_2866).
4. Sulfite <=> Hydrogen sulfide. Hydrogen sulfide + 3 NADP+ + 3 H2O <=> Sulfite + 3 NADPH + 3 H+ (R00858, EC 1.8.1.2). Catalysed by sulfite reductase (NADPH) flavoprotein alpha-component: cysJ (ECIAI1_2868); sulfite reductase (NADPH) hemoprotein beta-component: cysI (ECIAI1_2867).

Glycine cleavage system (module M00621, complete in this genome):
1. Glycine + Lipoylprotein <=> [Protein]-S8-aminomethyldihydrolipoyllysine + CO2 (R03425, EC 1.4.4.2). Catalysed by glycine cleavage system P protein (glycine dehydrogenase): gcvP (ECIAI1_3022).
2. [Protein]-S8-aminomethyldihydrolipoyllysine + Tetrahydrofolate <=> Dihydrolipoylprotein + 5,10-Methylenetetrahydrofolate + Ammonia (R04125, EC 2.1.2.10). Catalysed by glycine cleavage system T protein (aminomethyltransferase): gcvT (ECIAI1_3024).
3. Dihydrolipoylprotein <=> Lipoylprotein. Dihydrolipoylprotein + NAD+ <=> Lipoylprotein + NADH + H+ (R03815, EC 1.8.1.4). Catalysed by dihydrolipoyl dehydrogenase: lpd.
4. From the substrate of step 2: Glycine + Tetrahydrofolate <=> Ammonia + 5,10-Methylenetetrahydrofolate. Glycine + Tetrahydrofolate + NAD+ <=> 5,10-Methylenetetrahydrofolate + Ammonia + CO2 + NADH + H+ (R01221, EC 1.4.1.27). Catalysed by glycine cleavage system P protein (glycine dehydrogenase): gcvP; dihydrolipoyl dehydrogenase: lpd; glycine cleavage system T protein (aminomethyltransferase): gcvT; glycine cleavage system H protein: gcvH (ECIAI1_3023).

Galactose degradation, Leloir pathway, galactose => alpha-D-glucose-1P (module M00632, complete in this genome):
1. D-Galactose <=> alpha-D-Galactose (R10619, EC 5.1.3.3). Catalysed by aldose 1-epimerase: galM (ECIAI1_0724), yihR (ECIAI1_4079).
2. alpha-D-Galactose <=> alpha-D-Galactose 1-phosphate. ATP + alpha-D-Galactose <=> ADP + alpha-D-Galactose 1-phosphate (R01092, EC 2.7.1.6). Catalysed by galactokinase: galK (ECIAI1_0725).
3. alpha-D-Galactose 1-phosphate + UDP-glucose <=> UDP-alpha-D-galactose + D-Glucose 1-phosphate. UDP-glucose + alpha-D-Galactose 1-phosphate <=> D-Glucose 1-phosphate + UDP-alpha-D-galactose (R00955, EC 2.7.7.12). Catalysed by UDPglucose--hexose-1-phosphate uridylyltransferase: galT (ECIAI1_0726).
4. UDP-alpha-D-galactose <=> UDP-glucose. UDP-glucose <=> UDP-alpha-D-galactose (R00291, EC 5.1.3.2). Catalysed by UDP-glucose 4-epimerase: galE (ECIAI1_0727), ECIAI1_2111.

Leucine biosynthesis, 2-oxoisovalerate => 2-oxoisocaproate (module M00432, complete in this genome):
1. 3-Methyl-2-oxobutanoic acid + Acetyl-CoA <=> alpha-Isopropylmalate. alpha-Isopropylmalate + CoA <=> Acetyl-CoA + 3-Methyl-2-oxobutanoic acid + H2O (R01213, EC 2.3.3.13). Catalysed by 2-isopropylmalate synthase: leuA (ECIAI1_0075).
2. alpha-Isopropylmalate => (2R,3S)-3-Isopropylmalate. alpha-Isopropylmalate <=> 2-Isopropylmaleate + H2O (R03968, EC 4.2.1.33). Catalysed by 3-isopropylmalate/(R)-2-methylmalate dehydratase large subunit: leuC (ECIAI1_0073); 3-isopropylmalate/(R)-2-methylmalate dehydratase small subunit: leuD (ECIAI1_0072). Then: (2R,3S)-3-Isopropylmalate <=> 2-Isopropylmaleate + H2O (R04001, EC 4.2.1.33). Catalysed by 3-isopropylmalate/(R)-2-methylmalate dehydratase large subunit: leuC; 3-isopropylmalate/(R)-2-methylmalate dehydratase small subunit: leuD.
3. (2R,3S)-3-Isopropylmalate <=> 4-Methyl-2-oxopentanoate. (2R,3S)-3-Isopropylmalate + NAD+ <=> (2S)-2-Isopropyl-3-oxosuccinate + NADH + H+ (R04426, EC 1.1.1.85). Catalysed by 3-isopropylmalate dehydrogenase: leuB (ECIAI1_0074). Then: 4-Methyl-2-oxopentanoate + CO2 <=> (2S)-2-Isopropyl-3-oxosuccinate (R01652). Non-enzymatic.

Fatty acid biosynthesis, initiation (module M00082, complete in this genome):
1. Acetyl-CoA <=> Malonyl-CoA. ATP + Acetyl-CoA + HCO3- <=> ADP + Orthophosphate + Malonyl-CoA (R00742, EC 6.4.1.2). Catalysed by acetyl-CoA carboxylase, biotin carboxylase subunit: accC (ECIAI1_3399); acetyl-CoA carboxylase carboxyl transferase subunit alpha: accA (ECIAI1_0185); acetyl-CoA carboxylase carboxyl transferase subunit beta: accD (ECIAI1_2393); acetyl-CoA carboxylase biotin carboxyl carrier protein: accB (ECIAI1_3398).
2. Malonyl-CoA <=> Malonyl-[acyl-carrier protein]. Malonyl-CoA + Acyl-carrier protein <=> CoA + Malonyl-[acyl-carrier protein] (R01626, EC 2.3.1.39). Catalysed by [acyl-carrier-protein] S-malonyltransferase: fabD (ECIAI1_1127).
3. From the substrate of step 1: Acetyl-CoA <=> Acetyl-[acyl-carrier protein]. Reaction R01624. No gene is listed for this step.
4. Acetyl-[acyl-carrier protein] + Malonyl-[acyl-carrier protein] <=> Acetoacetyl-[acp]. Reaction R04355 (fabB, fabF), as in step 1 of module M00083.
  Alternative to steps 3-4: Acetyl-CoA + Malonyl-[acyl-carrier protein] <=> Acetoacetyl-[acp]. Acetyl-CoA + Malonyl-[acyl-carrier protein] <=> Acetoacetyl-[acp] + CoA + CO2 (R10707, EC 2.3.1.180). Catalysed by 3-oxoacyl-[acyl-carrier-protein] synthase III: fabH (ECIAI1_1126).

Pyruvate oxidation, pyruvate => acetyl-CoA (module M00307, complete in this genome):
1. Pyruvate + Thiamin diphosphate => 2-(alpha-Hydroxyethyl)thiamine diphosphate. Pyruvate + Thiamin diphosphate <=> 2-(alpha-Hydroxyethyl)thiamine diphosphate + CO2 (R00014, EC 1.2.4.1, 2.2.1.6). Catalysed by pyruvate dehydrogenase E1 component: aceE (ECIAI1_0112); acetolactate synthase I/II/III large subunit: ilvI, ilvB, ilvG; acetolactate synthase I/III small subunit: ilvH, ilvN; acetolactate synthase II small subunit: ilvM.
2. 2-(alpha-Hydroxyethyl)thiamine diphosphate + Enzyme N6-(lipoyl)lysine <=> [Dihydrolipoyllysine-residue acetyltransferase] S-acetyldihydrolipoyllysine + Thiamin diphosphate (R03270, EC 1.2.4.1). Catalysed by pyruvate dehydrogenase E1 component: aceE.
3. [Dihydrolipoyllysine-residue acetyltransferase] S-acetyldihydrolipoyllysine => Acetyl-CoA + Enzyme N6-(dihydrolipoyl)lysine. Acetyl-CoA + Enzyme N6-(dihydrolipoyl)lysine <=> CoA + [Dihydrolipoyllysine-residue acetyltransferase] S-acetyldihydrolipoyllysine (R02569, EC 2.3.1.12). Catalysed by pyruvate dehydrogenase E2 component (dihydrolipoyllysine-residue acetyltransferase): aceF (ECIAI1_0113).
  Alternative to steps 1-3: Pyruvate <=> Acetyl-CoA. Pyruvate + CoA + NAD+ <=> Acetyl-CoA + CO2 + NADH + H+ (R00209, EC 1.2.1.104). Catalysed by pyruvate dehydrogenase E1 component: aceE; dihydrolipoyl dehydrogenase: lpd; pyruvate dehydrogenase E2 component (dihydrolipoyllysine-residue acetyltransferase): aceF. Alternatively: 2 Reduced ferredoxin + Acetyl-CoA + CO2 + 2 H+ <=> 2 Oxidized ferredoxin + Pyruvate + CoA (R01196, EC 1.2.7.1). Catalysed by pyruvate-ferredoxin/flavodoxin oxidoreductase: ydbK (ECIAI1_1377). Alternatively: Pyruvate + CoA + Oxidized flavodoxin <=> Acetyl-CoA + CO2 + Reduced flavodoxin (R10866, EC 1.2.8.1). Catalysed by pyruvate-ferredoxin/flavodoxin oxidoreductase: ydbK.
4. Enzyme N6-(dihydrolipoyl)lysine <=> Enzyme N6-(lipoyl)lysine. Reaction R07618 (lpd), as in step 6 of module M00009.

Glycogen biosynthesis, glucose-1P => glycogen/starch (module M00854, complete in this genome):
1. D-Glucose 1-phosphate <=> UDP-glucose. UTP + D-Glucose 1-phosphate <=> Diphosphate + UDP-glucose (R00289, EC 2.7.7.9). Catalysed by UTP--glucose-1-phosphate uridylyltransferase: galU (ECIAI1_1256), galF (ECIAI1_2116).
2. UDP-glucose <=> Amylose. Reaction R00292. No gene is listed for this step.
3. From the substrate of step 1: D-Glucose 1-phosphate <=> ADP-glucose. ATP + D-Glucose 1-phosphate <=> Diphosphate + ADP-glucose (R00948, EC 2.7.7.27). Catalysed by glucose-1-phosphate adenylyltransferase: glgC (ECIAI1_3576).
4. ADP-glucose <=> Amylose. ADP-glucose + Amylose <=> ADP + Amylose (R02421, EC 2.4.1.21). Catalysed by starch synthase: glgA (ECIAI1_3575).
5. Amylose <=> Starch (R02110, EC 2.4.1.18). Catalysed by 1,4-alpha-glucan branching enzyme: glgB (ECIAI1_3578).

Lipoic acid biosynthesis, plants and bacteria, octanoyl-ACP => dihydrolipoyl-E2/H (module M00881, complete in this genome):
1. Octanoyl-[acp] <=> [Lipoyl-carrier protein E2]-N6-octanoyl-L-lysine. Octanoyl-[acp] + Lipoyl-carrier protein E2 <=> [Lipoyl-carrier protein E2]-N6-octanoyl-L-lysine + Acyl-carrier protein (R12427, EC 2.3.1.181). Catalysed by lipoyl(octanoyl) transferase: lipB (ECIAI1_0613).
2. [Lipoyl-carrier protein E2]-N6-octanoyl-L-lysine <=> Enzyme N6-(dihydrolipoyl)lysine. [Lipoyl-carrier protein E2]-N6-octanoyl-L-lysine + [Fe-S] cluster scaffold protein carrying a [4Fe-4S]2+ cluster + 2 S-Adenosyl-L-methionine + 2 Reduced [2Fe-2S] ferredoxin + 8 H+ <=> Enzyme N6-(dihydrolipoyl)lysine + [Fe-S] cluster scaffold protein + 2 Hydrogen sulfide + 4 Fe2+ + 2 L-Methionine + 2 5'-Deoxyadenosine + 2 Oxidized [2Fe-2S] ferredoxin (R12423, EC 2.8.1.8). Catalysed by lipoyl synthase: lipA (ECIAI1_0611).
3. From the substrate of step 1: Octanoyl-[acp] <=> [Glycine cleavage system H]-N6-octanoyl-L-lysine. Octanoyl-[acp] + Glycine cleavage system H <=> [Glycine cleavage system H]-N6-octanoyl-L-lysine + Acyl-carrier protein (R12428, EC 2.3.1.181). Catalysed by lipoyl(octanoyl) transferase: lipB.
4. [Glycine cleavage system H]-N6-octanoyl-L-lysine <=> Dihydrolipoylprotein. [Glycine cleavage system H]-N6-octanoyl-L-lysine + [Fe-S] cluster scaffold protein carrying a [4Fe-4S]2+ cluster + 2 S-Adenosyl-L-methionine + 2 Reduced [2Fe-2S] ferredoxin + 8 H+ <=> Dihydrolipoylprotein + [Fe-S] cluster scaffold protein + 2 Hydrogen sulfide + 4 Fe2+ + 2 L-Methionine + 2 5'-Deoxyadenosine + 2 Oxidized [2Fe-2S] ferredoxin (R12424, EC 2.8.1.8). Catalysed by lipoyl synthase: lipA.

Guanine ribonucleotide degradation, GMP => Urate (module M00959, complete in this genome):
1. GMP <=> Guanosine. GMP + H2O <=> Guanosine + Orthophosphate (R01227, EC 3.1.3.5, 3.1.3.-). Catalysed by 5'-nucleotidase: nagD; 5'/3'-nucleotidase: surE; 5'-nucleotidase / UDP-sugar diphosphatase: ushA; GMP/IMP 5'-nucleotidase: yrfG.
2. Guanosine <=> Guanine. Guanosine + Orthophosphate <=> Guanine + alpha-D-Ribose 1-phosphate (R02147, EC 2.4.2.1). Catalysed by purine-nucleoside phosphorylase: deoD; purine-nucleoside/S-methyl-5'-thioadenosine phosphorylase / adenosine deaminase: yfiH; purine/pyrimidine-nucleoside phosphorylase: yaiE.
3. Guanine <=> Xanthine. Guanine + H2O <=> Xanthine + Ammonia (R01676, EC 3.5.4.3). Catalysed by guanine deaminase: guaD (ECIAI1_3003).
4. Xanthine <=> Urate. Reaction R02103 (xdhA, yagR, yagS, xdhB, xdhC, yagT), as in step 7 of module M00958.

Thiamine salvage pathway, HMP/HET => TMP (module M00899, complete in this genome):
1. 5-(2-Hydroxyethyl)-4-methylthiazole <=> 4-Methyl-5-(2-phosphooxyethyl)thiazole. ATP + 5-(2-Hydroxyethyl)-4-methylthiazole <=> ADP + 4-Methyl-5-(2-phosphooxyethyl)thiazole (R04448, EC 2.7.1.50). Catalysed by hydroxyethylthiazole kinase: thiM (ECIAI1_2178).
2. New starting compound: 4-Amino-5-hydroxymethyl-2-methylpyrimidine <=> 4-Amino-2-methyl-5-(phosphooxymethyl)pyrimidine. ATP + 4-Amino-5-hydroxymethyl-2-methylpyrimidine <=> ADP + 4-Amino-2-methyl-5-(phosphooxymethyl)pyrimidine (R03471, EC 2.7.1.49). Catalysed by hydroxymethylpyrimidine/phosphomethylpyrimidine kinase: thiD.
3. 4-Amino-2-methyl-5-(phosphooxymethyl)pyrimidine <=> 4-Amino-5-hydroxymethyl-2-methylpyrimidine diphosphate. Reaction R04509 (thiD), as in step 7 of module M00127.
4. 4-Amino-5-hydroxymethyl-2-methylpyrimidine diphosphate + 4-Methyl-5-(2-phosphooxyethyl)thiazole <=> Thiamin monophosphate. 4-Amino-5-hydroxymethyl-2-methylpyrimidine diphosphate + 4-Methyl-5-(2-phosphooxyethyl)thiazole <=> Diphosphate + Thiamin monophosphate (R03223, EC 2.5.1.3). Catalysed by thiamine-phosphate pyrophosphorylase: thiE.

dTDP-D-Fuc4NAc biosynthesis, Glc-1P => dTDP-D-Fuc4NAc (module M01025, complete in this genome):
1. D-Glucose 1-phosphate <=> dTDP-glucose. dTTP + D-Glucose 1-phosphate <=> Diphosphate + dTDP-glucose (R02328, EC 2.7.7.24). Catalysed by glucose-1-phosphate thymidylyltransferase: rffH (ECIAI1_3976).
2. dTDP-glucose <=> dTDP-4-oxo-6-deoxy-D-glucose. dTDP-glucose <=> dTDP-4-oxo-6-deoxy-D-glucose + H2O (R06513, EC 4.2.1.46). Catalysed by dTDP-glucose 4,6-dehydratase: rffG (ECIAI1_3975).
3. dTDP-4-oxo-6-deoxy-D-glucose <=> dTDP-4-amino-4,6-dideoxy-D-galactose. dTDP-4-amino-4,6-dideoxy-D-galactose + 2-Oxoglutarate <=> dTDP-4-oxo-6-deoxy-D-glucose + L-Glutamate (R04438, EC 2.6.1.59). Catalysed by dTDP-4-amino-4,6-dideoxygalactose transaminase: rffA (ECIAI1_3978).
4. dTDP-4-amino-4,6-dideoxy-D-galactose <=> dTDP-4-acetamido-4,6-dideoxy-alpha-D-galactose. Acetyl-CoA + dTDP-4-amino-4,6-dideoxy-D-galactose <=> CoA + dTDP-4-acetamido-4,6-dideoxy-alpha-D-galactose (R10142, EC 2.3.1.210). Catalysed by dTDP-4-amino-4,6-dideoxy-D-galactose acyltransferase: rffC (ECIAI1_3977).

Serine biosynthesis, glycerate-3P => serine (module M00020, complete in this genome):
1. 3-Phospho-D-glycerate <=> 3-Phosphonooxypyruvate. 3-Phospho-D-glycerate + NAD+ <=> 3-Phosphonooxypyruvate + NADH + H+ (R01513, EC 1.1.1.95). Catalysed by D-3-phosphoglycerate dehydrogenase / 2-oxoglutarate reductase: serA (ECIAI1_3032).
2. 3-Phosphonooxypyruvate <=> O-Phospho-L-serine. O-Phospho-L-serine + 2-Oxoglutarate <=> 3-Phosphonooxypyruvate + L-Glutamate (R04173, EC 2.6.1.52). Catalysed by phosphoserine aminotransferase: serC.
3. O-Phospho-L-serine <=> L-Serine. O-Phospho-L-serine + H2O <=> L-Serine + Orthophosphate (R00582, EC 3.1.3.3). Catalysed by phosphoserine phosphatase: serB (ECIAI1_4611).

Phenylalanine biosynthesis, chorismate => phenylpyruvate => phenylalanine (module M00024, complete in this genome):
1. Chorismate <=> Prephenate (R01715, EC 5.4.99.5). Catalysed by chorismate mutase / prephenate dehydratase: pheA (ECIAI1_2720); chorismate mutase / prephenate dehydrogenase: tyrA (ECIAI1_2721).
2. Prephenate <=> Phenylpyruvate. Prephenate <=> Phenylpyruvate + H2O + CO2 (R01373, EC 4.2.1.51). Catalysed by chorismate mutase / prephenate dehydratase: pheA.
3. Phenylpyruvate <=> L-Phenylalanine. L-Phenylalanine + 2-Oxoglutarate <=> Phenylpyruvate + L-Glutamate (R00694, EC 2.6.1.1, 2.6.1.57, 2.6.1.9). Catalysed by aspartate aminotransferase: aspC (ECIAI1_0969); histidinol-phosphate aminotransferase: hisC; aromatic-amino-acid transaminase: tyrB (ECIAI1_4285).

Tyrosine biosynthesis, chorismate => HPP => tyrosine (module M00025, complete in this genome):
1. Chorismate <=> Prephenate. Reaction R01715 (pheA, tyrA), as in step 1 of module M00024.
2. Prephenate <=> 3-(4-Hydroxyphenyl)pyruvate. Prephenate + NAD+ <=> 3-(4-Hydroxyphenyl)pyruvate + CO2 + NADH + H+ (R01728, EC 1.3.1.12). Catalysed by chorismate mutase / prephenate dehydrogenase: tyrA.
3. 3-(4-Hydroxyphenyl)pyruvate <=> L-Tyrosine. L-Tyrosine + 2-Oxoglutarate <=> 3-(4-Hydroxyphenyl)pyruvate + L-Glutamate (R00734, EC 2.6.1.1, 2.6.1.57, 2.6.1.9). Catalysed by aspartate aminotransferase: aspC; histidinol-phosphate aminotransferase: hisC; aromatic-amino-acid transaminase: tyrB.

Proline biosynthesis, glutamate => proline (module M00015, complete in this genome):
1. L-Glutamate <=> L-Glutamyl 5-phosphate. ATP + L-Glutamate <=> ADP + L-Glutamyl 5-phosphate (R00239, EC 2.7.2.11). Catalysed by glutamate 5-kinase: proB (ECIAI1_0281).
2. L-Glutamyl 5-phosphate <=> L-Glutamate 5-semialdehyde. L-Glutamate 5-semialdehyde + Orthophosphate + NADP+ <=> L-Glutamyl 5-phosphate + NADPH + H+ (R03313, EC 1.2.1.41). Catalysed by glutamate-5-semialdehyde dehydrogenase: proA (ECIAI1_0282).
3. L-Glutamate 5-semialdehyde <=> (S)-1-Pyrroline-5-carboxylate. L-Glutamate 5-semialdehyde <=> (S)-1-Pyrroline-5-carboxylate + H2O (R03314). Non-enzymatic.
4. (S)-1-Pyrroline-5-carboxylate <=> L-Proline. L-Proline + NADP+ <=> (S)-1-Pyrroline-5-carboxylate + NADPH + H+ (R01251, EC 1.5.1.2). Catalysed by pyrroline-5-carboxylate reductase: proC (ECIAI1_0386).

Betaine biosynthesis, choline => betaine (module M00555, complete in this genome):
1. Choline <=> Betaine aldehyde. Choline + Acceptor <=> Betaine aldehyde + Reduced acceptor (R01025, EC 1.1.99.1). Catalysed by choline dehydrogenase: betA (ECIAI1_0308).
2. Betaine aldehyde <=> Betaine. Betaine aldehyde + NAD+ + H2O <=> Betaine + NADH + 2 H+ (R02565, EC 1.2.1.8). Catalysed by betaine-aldehyde dehydrogenase: betB (ECIAI1_0309). Alternatively: Betaine aldehyde + NADP+ + H2O <=> Betaine + NADPH + 2 H+ (R02566, EC 1.2.1.8). Catalysed by betaine-aldehyde dehydrogenase: betB.

Phosphatidylethanolamine (PE) biosynthesis, PA => PS => PE (module M00093, complete in this genome):
1. Phosphatidate <=> CDP-diacylglycerol. CTP + Phosphatidate <=> Diphosphate + CDP-diacylglycerol (R01799, EC 2.7.7.41). Catalysed by phosphatidate cytidylyltransferase: cdsA (ECIAI1_0174), ynbB (ECIAI1_1404).
2. CDP-diacylglycerol <=> Phosphatidylserine. CDP-diacylglycerol + L-Serine <=> CMP + Phosphatidylserine (R01800, EC 2.7.8.8). Catalysed by CDP-diacylglycerol---serine O-phosphatidyltransferase: pssA (ECIAI1_2703).
3. Phosphatidylserine <=> Phosphatidylethanolamine. Phosphatidylserine <=> Phosphatidylethanolamine + CO2 (R02055, EC 4.1.1.65). Catalysed by phosphatidylserine decarboxylase: psd (ECIAI1_4395).

Arginine biosynthesis, ornithine => arginine (module M00844, complete in this genome):
1. Carbamoyl phosphate + L-Ornithine <=> L-Citrulline. Carbamoyl phosphate + L-Ornithine <=> Orthophosphate + L-Citrulline (R01398, EC 2.1.3.3). Catalysed by ornithine carbamoyltransferase: argI (ECIAI1_4485).
2. L-Citrulline + L-Aspartate <=> N-(L-Arginino)succinate. ATP + L-Citrulline + L-Aspartate <=> AMP + Diphosphate + N-(L-Arginino)succinate (R01954, EC 6.3.4.5). Catalysed by argininosuccinate synthase: argG (ECIAI1_3321).
3. N-(L-Arginino)succinate <=> L-Arginine + Fumarate. N-(L-Arginino)succinate <=> Fumarate + L-Arginine (R01086, EC 4.3.2.1). Catalysed by argininosuccinate lyase: argH (ECIAI1_4168).

Sulfoquinovose degradation, sulfoglycolytic Embden-Meyerhof pathway, beta-sulfoquinovose => (S)-DHPS (module M01049, complete in this genome):
1. 6-Sulfo-beta-D-quinovose <=> 6-Deoxy-6-sulfo-D-fructose (R10765, EC 5.3.1.31). Catalysed by sulfoquinovose isomerase: yihS (ECIAI1_4080).
2. 6-Deoxy-6-sulfo-D-fructose <=> 6-Deoxy-6-sulfo-D-fructose 1-phosphate. ATP + 6-Deoxy-6-sulfo-D-fructose <=> ADP + 6-Deoxy-6-sulfo-D-fructose 1-phosphate (R10970, EC 2.7.1.184). Catalysed by sulfofructose kinase: yihV (ECIAI1_4083).
3. 6-Deoxy-6-sulfo-D-fructose 1-phosphate <=> (2S)-3-Sulfolactaldehyde. 6-Deoxy-6-sulfo-D-fructose 1-phosphate <=> Glycerone phosphate + (2S)-3-Sulfolactaldehyde (R10760, EC 4.1.2.57). Catalysed by sulfofructosephosphate aldolase: yihT (ECIAI1_4081).
4. (2S)-3-Sulfolactaldehyde <=> (2S)-2,3-Dihydroxypropane-1-sulfonate. (2S)-2,3-Dihydroxypropane-1-sulfonate + NAD+ <=> (2S)-3-Sulfolactaldehyde + NADH + H+ (R10719, EC 1.1.1.373). Catalysed by 4-hydroxybutyrate dehydrogenase / sulfolactaldehyde 3-reductase: yihU (ECIAI1_4082).

GDP-Man biosynthesis, Fru-6P => GDP-Man (module M01000, complete in this genome):
1. D-Fructose 6-phosphate <=> D-Mannose 6-phosphate. D-Mannose 6-phosphate <=> D-Fructose 6-phosphate (R00772, EC 5.3.1.8). Catalysed by mannose-6-phosphate isomerase: manA (ECIAI1_1664).
2. D-Mannose 6-phosphate <=> D-Mannose 1-phosphate (R01818, EC 5.4.2.8). Catalysed by phosphomannomutase: cpsG (ECIAI1_2103), cpsG (ECIAI1_2123).
3. D-Mannose 1-phosphate <=> GDP-mannose. GTP + D-Mannose 1-phosphate <=> Diphosphate + GDP-mannose (R00885, EC 2.7.7.13). Catalysed by mannose-1-phosphate guanylyltransferase: cpsB (ECIAI1_2104), cpsB (ECIAI1_2124).

Cysteine biosynthesis, serine => cysteine (module M00021, complete in this genome):
1. L-Serine <=> O-Acetyl-L-serine. L-Serine + Acetyl-CoA <=> O-Acetyl-L-serine + CoA (R00586, EC 2.3.1.30). Catalysed by serine O-acetyltransferase: cysE (ECIAI1_3780).
2. O-Acetyl-L-serine + Hydrogen sulfide <=> L-Cysteine. O-Acetyl-L-serine + Hydrogen sulfide <=> L-Cysteine + Acetate (R00897, EC 2.5.1.47). Catalysed by cysteine synthase: cysK (ECIAI1_2472).

C10-C20 isoprenoid biosynthesis, bacteria (module M00364, complete in this genome):
1. Dimethylallyl diphosphate + Isopentenyl diphosphate <=> Geranyl diphosphate. Dimethylallyl diphosphate + Isopentenyl diphosphate <=> Diphosphate + Geranyl diphosphate (R01658, EC 2.5.1.1). Catalysed by farnesyl diphosphate synthase: ispA (ECIAI1_0421).
2. Geranyl diphosphate + Isopentenyl diphosphate <=> trans,trans-Farnesyl diphosphate. Geranyl diphosphate + Isopentenyl diphosphate <=> Diphosphate + trans,trans-Farnesyl diphosphate (R02003, EC 2.5.1.10). Catalysed by farnesyl diphosphate synthase: ispA.
3. trans,trans-Farnesyl diphosphate + Isopentenyl diphosphate <=> Geranylgeranyl diphosphate. Reaction R02061. No gene is listed for this step.

Glutathione biosynthesis, glutamate => glutathione (module M00118, complete in this genome):
1. L-Glutamate <=> gamma-L-Glutamyl-L-cysteine. ATP + L-Glutamate + L-Cysteine <=> ADP + Orthophosphate + gamma-L-Glutamyl-L-cysteine (R00894, EC 6.3.2.2). Catalysed by glutamate---cysteine ligase: gshA (ECIAI1_2783); glutamate---cysteine ligase / carboxylate-amine ligase: ybdK (ECIAI1_0562).
2. gamma-L-Glutamyl-L-cysteine <=> Glutathione. ATP + gamma-L-Glutamyl-L-cysteine + Glycine <=> ADP + Orthophosphate + Glutathione (R00497, EC 6.3.2.3). Catalysed by glutathione synthase: gshB (ECIAI1_3080).

Phosphate acetyltransferase-acetate kinase pathway, acetyl-CoA => acetate (module M00579, complete in this genome):
1. Acetyl-CoA <=> Acetyl phosphate. Acetyl-CoA + Orthophosphate <=> CoA + Acetyl phosphate (R00230, EC 2.3.1.8). Catalysed by phosphotransacetylase: eutI (ECIAI1_2506); phosphate acetyltransferase: pta (ECIAI1_2372).
2. Acetyl phosphate <=> Acetate. ATP + Acetate <=> ADP + Acetyl phosphate (R00315, EC 2.7.2.1). Catalysed by acetate kinase: ackA (ECIAI1_2371).

Glycogen degradation, glycogen => glucose-6P (module M00855, complete in this genome):
1. Starch <=> D-Glucose 1-phosphate. Starch + Orthophosphate <=> Amylose + D-Glucose 1-phosphate (R02111, EC 2.4.1.1). Catalysed by glycogen phosphorylase: malP (ECIAI1_3561), glgP (ECIAI1_3574); 4-alpha-glucanotransferase: malQ (ECIAI1_3560); glycogen debranching enzyme: glgX (ECIAI1_3577).
2. D-Glucose 1-phosphate <=> D-Glucose 6-phosphate (R08639, EC 5.4.2.2). Catalysed by phosphoglucomutase: pgm (ECIAI1_0667).

Proline degradation, proline => glutamate (module M00970, complete in this genome):
1. L-Proline <=> (S)-1-Pyrroline-5-carboxylate. L-Proline + Quinone <=> (S)-1-Pyrroline-5-carboxylate + Hydroquinone (R01253, EC 1.5.5.2). Catalysed by RHH-type transcriptional regulator, proline utilization regulon repressor / proline dehydrogenase / delta 1-pyrroline-5-carboxylate dehydrogenase: putA (ECIAI1_1059).
2. (S)-1-Pyrroline-5-carboxylate <=> L-Glutamate 5-semialdehyde. L-Glutamate 5-semialdehyde <=> (S)-1-Pyrroline-5-carboxylate + H2O (R03314). Non-enzymatic.
3. L-Glutamate 5-semialdehyde <=> L-Glutamate. L-Glutamate 5-semialdehyde + NADP+ + H2O <=> L-Glutamate + NADPH + H+ (R13148, EC 1.2.1.88). Catalysed by RHH-type transcriptional regulator, proline utilization regulon repressor / proline dehydrogenase / delta 1-pyrroline-5-carboxylate dehydrogenase: putA.

GDP-L-Fuc biosynthesis, GDP-Man => GDP-L-Fuc (module M01016, complete in this genome):
1. GDP-mannose <=> GDP-4-dehydro-6-deoxy-D-mannose. GDP-mannose <=> GDP-4-dehydro-6-deoxy-D-mannose + H2O (R00888, EC 4.2.1.47). Catalysed by GDPmannose 4,6-dehydratase: gmd (ECIAI1_2128).
2. GDP-4-dehydro-6-deoxy-D-mannose <=> GDP-L-fucose. GDP-L-fucose + NADP+ <=> GDP-4-dehydro-6-deoxy-D-mannose + NADPH + H+ (R05692, EC 1.1.1.271). Catalysed by GDP-L-fucose synthase: fcl (ECIAI1_2127).

UDP-ManNAcA biosynthesis, UDP-GlcNAc => UDP-ManNAcA (module M01014, complete in this genome):
1. UDP-N-acetyl-alpha-D-glucosamine <=> UDP-N-acetyl-D-mannosamine (R00420, EC 5.1.3.14). Catalysed by UDP-N-acetylglucosamine 2-epimerase (non-hydrolysing): rffE (ECIAI1_3973).
2. UDP-N-acetyl-D-mannosamine <=> UDP-N-acetyl-D-mannosaminouronate. UDP-N-acetyl-D-mannosamine + 2 NAD+ + H2O <=> UDP-N-acetyl-D-mannosaminouronate + 2 NADH + 2 H+ (R03317, EC 1.1.1.336). Catalysed by UDP-N-acetyl-D-mannosaminuronic acid dehydrogenase: rffD (ECIAI1_3974).

Reductive pentose phosphate cycle (Calvin cycle) (module M00165, partly present):
1. CO2 + D-Ribulose 1,5-bisphosphate <=> 3-Phospho-D-glycerate. Reaction R00024. No gene is listed for this step.
2. 3-Phospho-D-glycerate <=> 3-Phospho-D-glyceroyl phosphate. Reaction R01512 (pgk), as in step 7 of module M00001.
3. 3-Phospho-D-glyceroyl phosphate <=> D-Glyceraldehyde 3-phosphate. Reaction R01061 (gapC, gapA), as in step 6 of module M00001.
4. D-Glyceraldehyde 3-phosphate <=> Glycerone phosphate. Reaction R01015 (tpiA), as in step 5 of module M00001.
5. D-Glyceraldehyde 3-phosphate + Glycerone phosphate <=> D-Fructose 1,6-bisphosphate. Reaction R01068 (fbaA, fbaB), as in step 4 of module M00001.
6. D-Fructose 1,6-bisphosphate <=> D-Fructose 6-phosphate. Reaction R00762 (yggF, glpX, fbp), as in step 8 of module M00003.
7. D-Fructose 6-phosphate + D-Glyceraldehyde 3-phosphate <=> D-Erythrose 4-phosphate + D-Xylulose 5-phosphate. Reaction R01067 (tktB, tktA), as in step 8 of module M00004.
